Biosynthesis of secondary metabolites - Neobacillus mesonae (part 1 of 3)
KEGG pathway nmk01110
Organism: Neobacillus mesonae (Prokaryotes > Bacteria > Bacilli > Neobacillus)
Derived from the reference map by orthology, which does not show that the pathway is active here.
Class: Pathway map

## Valine/isoleucine biosynthesis, pyruvate => valine / 2-oxobutanoate => isoleucine (module M00019, complete in this genome)
Step 1: Pyruvate <=> (S)-2-Acetolactate. (S)-2-Acetolactate + CO2 <=> 2 Pyruvate (R00226, EC 2.2.1.6). Catalysed by acetolactate synthase I/II/III large subunit: CHR53_02145, CHR53_03875, ilvB (CHR53_05760), CHR53_13590, CHR53_14260, ilvB (CHR53_23735), CHR53_26135; acetolactate synthase I/III small subunit: CHR53_05755.
Step 2: (S)-2-Acetolactate <=> 3-Hydroxy-3-methyl-2-oxobutanoic acid (R05071, EC 1.1.1.86). Catalysed by ketol-acid reductoisomerase: CHR53_05750.
Step 3: 3-Hydroxy-3-methyl-2-oxobutanoic acid <=> (R)-2,3-Dihydroxy-3-methylbutanoate. (R)-2,3-Dihydroxy-3-methylbutanoate + NADP+ <=> 3-Hydroxy-3-methyl-2-oxobutanoic acid + NADPH + H+ (R04440, EC 1.1.1.86). Catalysed by ketol-acid reductoisomerase: CHR53_05750.
- Alternative to steps 2-3: (S)-2-Acetolactate => (R)-2,3-Dihydroxy-3-methylbutanoate. (R)-2,3-Dihydroxy-3-methylbutanoate + NADP+ <=> (S)-2-Acetolactate + NADPH + H+ (R04439, EC 1.1.1.86). Catalysed by ketol-acid reductoisomerase: CHR53_05750.
Step 4: (R)-2,3-Dihydroxy-3-methylbutanoate <=> 3-Methyl-2-oxobutanoic acid. (R)-2,3-Dihydroxy-3-methylbutanoate <=> 3-Methyl-2-oxobutanoic acid + H2O (R04441, EC 4.2.1.9). Catalysed by dihydroxy-acid dehydratase: ilvD (CHR53_05765), CHR53_12330.
Step 5: 3-Methyl-2-oxobutanoic acid <=> L-Valine. L-Valine + 2-Oxoglutarate <=> 3-Methyl-2-oxobutanoic acid + L-Glutamate (R01214, EC 2.6.1.42). Catalysed by branched-chain amino acid aminotransferase: CHR53_04060, CHR53_06310.
Step 6: New starting compound: 2-Oxobutanoate <=> (S)-2-Aceto-2-hydroxybutanoate. Pyruvate + 2-Oxobutanoate <=> (S)-2-Aceto-2-hydroxybutanoate + CO2 (R08648, EC 2.2.1.6). Catalysed by acetolactate synthase I/II/III large subunit: CHR53_02145, CHR53_03875, ilvB, CHR53_13590, CHR53_14260, CHR53_26135; acetolactate synthase I/III small subunit: CHR53_05755.
Step 7: (S)-2-Aceto-2-hydroxybutanoate <=> (R)-3-Hydroxy-3-methyl-2-oxopentanoate (R05069, EC 1.1.1.86). Catalysed by ketol-acid reductoisomerase: CHR53_05750.
Step 8: (R)-3-Hydroxy-3-methyl-2-oxopentanoate <=> (R)-2,3-Dihydroxy-3-methylpentanoate. (R)-2,3-Dihydroxy-3-methylpentanoate + NADP+ <=> (R)-3-Hydroxy-3-methyl-2-oxopentanoate + NADPH + H+ (R05068, EC 1.1.1.86). Catalysed by ketol-acid reductoisomerase: CHR53_05750.
Step 9: (R)-2,3-Dihydroxy-3-methylpentanoate <=> (S)-3-Methyl-2-oxopentanoic acid. (R)-2,3-Dihydroxy-3-methylpentanoate <=> (S)-3-Methyl-2-oxopentanoic acid + H2O (R05070, EC 4.2.1.9). Catalysed by dihydroxy-acid dehydratase: ilvD, CHR53_12330.
Step 10: (S)-3-Methyl-2-oxopentanoic acid <=> L-Isoleucine. L-Isoleucine + 2-Oxoglutarate <=> (S)-3-Methyl-2-oxopentanoic acid + L-Glutamate (R02199, EC 2.6.1.42). Catalysed by branched-chain amino acid aminotransferase: CHR53_04060, CHR53_06310.

## Histidine biosynthesis, PRPP => histidine (module M00026, complete in this genome)
Step 1: 5-Phospho-alpha-D-ribose 1-diphosphate <=> 1-(5-Phospho-D-ribosyl)-ATP. 1-(5-Phospho-D-ribosyl)-ATP + Diphosphate <=> ATP + 5-Phospho-alpha-D-ribose 1-diphosphate (R01071, EC 2.4.2.17). Catalysed by ATP phosphoribosyltransferase: CHR53_23215; ATP phosphoribosyltransferase regulatory subunit: CHR53_23220.
Step 2: 1-(5-Phospho-D-ribosyl)-ATP <=> Phosphoribosyl-AMP. 1-(5-Phospho-D-ribosyl)-ATP + H2O <=> Phosphoribosyl-AMP + Diphosphate (R04035, EC 3.6.1.31). Catalysed by phosphoribosyl-AMP cyclohydrolase / phosphoribosyl-ATP pyrophosphohydrolase: CHR53_23185.
Step 3: Phosphoribosyl-AMP <=> 5-(5-Phospho-D-ribosylaminoformimino)-1-(5-phosphoribosyl)-imidazole-4-carboxamide. Phosphoribosyl-AMP + H2O <=> 5-(5-Phospho-D-ribosylaminoformimino)-1-(5-phosphoribosyl)-imidazole-4-carboxamide (R04037, EC 3.5.4.19). Catalysed by phosphoribosyl-AMP cyclohydrolase / phosphoribosyl-ATP pyrophosphohydrolase: CHR53_23185.
Step 4: 5-(5-Phospho-D-ribosylaminoformimino)-1-(5-phosphoribosyl)-imidazole-4-carboxamide <=> N-(5'-Phospho-D-1'-ribulosylformimino)-5-amino-1-(5''-phospho-D-ribosyl)-4-imidazolecarboxamide (R04640, EC 5.3.1.16). Catalysed by phosphoribosylformimino-5-aminoimidazole carboxamide ribotide isomerase: hisA (CHR53_23195).
Step 5: N-(5'-Phospho-D-1'-ribulosylformimino)-5-amino-1-(5''-phospho-D-ribosyl)-4-imidazolecarboxamide <=> D-erythro-1-(Imidazol-4-yl)glycerol 3-phosphate. N-(5'-Phospho-D-1'-ribulosylformimino)-5-amino-1-(5''-phospho-D-ribosyl)-4-imidazolecarboxamide + L-Glutamine <=> D-erythro-1-(Imidazol-4-yl)glycerol 3-phosphate + 1-(5'-Phosphoribosyl)-5-amino-4-imidazolecarboxamide + L-Glutamate (R04558, EC 4.3.2.10). Catalysed by imidazole glycerol-phosphate synthase subunit HisF: CHR53_23190; imidazole glycerol-phosphate synthase subunit HisH: hisH (CHR53_23200).
Step 6: D-erythro-1-(Imidazol-4-yl)glycerol 3-phosphate <=> 3-(Imidazol-4-yl)-2-oxopropyl phosphate. D-erythro-1-(Imidazol-4-yl)glycerol 3-phosphate <=> 3-(Imidazol-4-yl)-2-oxopropyl phosphate + H2O (R03457, EC 4.2.1.19). Catalysed by imidazoleglycerol-phosphate dehydratase: CHR53_23205.
Step 7: 3-(Imidazol-4-yl)-2-oxopropyl phosphate <=> L-Histidinol phosphate. L-Histidinol phosphate + 2-Oxoglutarate <=> 3-(Imidazol-4-yl)-2-oxopropyl phosphate + L-Glutamate (R03243, EC 2.6.1.9). Catalysed by histidinol-phosphate aminotransferase: hisC (CHR53_10845), hisC (CHR53_13335), CHR53_13355, CHR53_18825.
Step 8: L-Histidinol phosphate <=> L-Histidinol. L-Histidinol phosphate + H2O <=> L-Histidinol + Orthophosphate (R03013, EC 3.1.3.15). Catalysed by histidinol-phosphatase (PHP family): CHR53_16690.
Step 9: L-Histidinol <=> L-Histidinal. L-Histidinol + NAD+ <=> L-Histidinal + NADH + H+ (R03012, EC 1.1.1.23). Catalysed by histidinol dehydrogenase: hisD (CHR53_23210).
Step 10: L-Histidinal <=> L-Histidine. L-Histidinal + H2O + NAD+ <=> L-Histidine + NADH + H+ (R01163, EC 1.1.1.23). Catalysed by histidinol dehydrogenase: hisD.

## Riboflavin biosynthesis, plants and bacteria, GTP => riboflavin/FMN/FAD (module M00125, complete in this genome)
Step 1: GTP <=> 2,5-Diamino-6-(5-phospho-D-ribosylamino)pyrimidin-4(3H)-one. GTP + 4 H2O <=> Formate + 2,5-Diamino-6-(5-phospho-D-ribosylamino)pyrimidin-4(3H)-one + 2 Orthophosphate (R00425, EC 3.5.4.25). Catalysed by 3,4-dihydroxy 2-butanone 4-phosphate synthase / GTP cyclohydrolase II: CHR53_11190.
Step 2: 2,5-Diamino-6-(5-phospho-D-ribosylamino)pyrimidin-4(3H)-one <=> 5-Amino-6-(5'-phosphoribosylamino)uracil. 2,5-Diamino-6-(5-phospho-D-ribosylamino)pyrimidin-4(3H)-one + H2O <=> 5-Amino-6-(5'-phosphoribosylamino)uracil + Ammonia (R03459, EC 3.5.4.26). Catalysed by diaminohydroxyphosphoribosylaminopyrimidine deaminase / 5-amino-6-(5-phosphoribosylamino)uracil reductase: ribD (CHR53_11180).
Step 3: 5-Amino-6-(5'-phosphoribosylamino)uracil <=> 5-Amino-6-(5'-phospho-D-ribitylamino)uracil. 5-Amino-6-(5'-phospho-D-ribitylamino)uracil + NADP+ <=> 5-Amino-6-(5'-phosphoribosylamino)uracil + NADPH + H+ (R03458, EC 1.1.1.193). Catalysed by diaminohydroxyphosphoribosylaminopyrimidine deaminase / 5-amino-6-(5-phosphoribosylamino)uracil reductase: ribD.
Step 4: 5-Amino-6-(5'-phospho-D-ribitylamino)uracil <=> 5-Amino-6-(1-D-ribitylamino)uracil. 5-Amino-6-(5'-phospho-D-ribitylamino)uracil + H2O <=> 5-Amino-6-(1-D-ribitylamino)uracil + Orthophosphate (R07280, EC 3.1.3.104). Catalysed by 5-amino-6-(5-phospho-D-ribitylamino)uracil phosphatase: CHR53_08125, CHR53_11150.
Step 5: New starting compound: D-Ribulose 5-phosphate <=> L-3,4-Dihydroxybutan-2-one 4-phosphate. D-Ribulose 5-phosphate <=> L-3,4-Dihydroxybutan-2-one 4-phosphate + Formate (R07281, EC 4.1.99.12). Catalysed by 3,4-dihydroxy 2-butanone 4-phosphate synthase / GTP cyclohydrolase II: CHR53_11190.
Step 6: 5-Amino-6-(1-D-ribitylamino)uracil + L-3,4-Dihydroxybutan-2-one 4-phosphate <=> 6,7-Dimethyl-8-(D-ribityl)lumazine. 5-Amino-6-(1-D-ribitylamino)uracil + L-3,4-Dihydroxybutan-2-one 4-phosphate <=> 6,7-Dimethyl-8-(D-ribityl)lumazine + 2 H2O + Orthophosphate (R04457, EC 2.5.1.78). Catalysed by 6,7-dimethyl-8-ribityllumazine synthase: CHR53_11195.
Step 7: 6,7-Dimethyl-8-(D-ribityl)lumazine <=> Riboflavin. 2 6,7-Dimethyl-8-(D-ribityl)lumazine <=> Riboflavin + 5-Amino-6-(1-D-ribitylamino)uracil (R00066, EC 2.5.1.9). Catalysed by riboflavin synthase: CHR53_11185.
Step 8: Riboflavin <=> FMN. ATP + Riboflavin <=> ADP + FMN (R00549, EC 2.7.1.26). Catalysed by riboflavin kinase: CHR53_26230, CHR53_26235; riboflavin kinase / FMN adenylyltransferase: CHR53_04780, ribF (CHR53_09745), CHR53_09965.
Step 9: FMN <=> FAD. ATP + FMN <=> Diphosphate + FAD (R00161, EC 2.7.7.2). Catalysed by riboflavin kinase / FMN adenylyltransferase: CHR53_04780, ribF, CHR53_09965.

## Menaquinone biosynthesis, chorismate (+ polyprenyl-PP) => menaquinol (module M00116, complete in this genome)
Step 1: Chorismate <=> Isochorismate (R01717, EC 5.4.4.2). Catalysed by menaquinone-specific isochorismate synthase: CHR53_21800.
Step 2: Isochorismate <=> 2-Succinyl-5-enolpyruvyl-6-hydroxy-3-cyclohexene-1-carboxylate. Isochorismate + 2-Oxoglutarate <=> 2-Succinyl-5-enolpyruvyl-6-hydroxy-3-cyclohexene-1-carboxylate + CO2 (R08165, EC 2.2.1.9). Catalysed by 2-succinyl-5-enolpyruvyl-6-hydroxy-3-cyclohexene-1-carboxylate synthase: CHR53_21795.
Step 3: 2-Succinyl-5-enolpyruvyl-6-hydroxy-3-cyclohexene-1-carboxylate <=> (1R,6R)-6-Hydroxy-2-succinylcyclohexa-2,4-diene-1-carboxylate. 2-Succinyl-5-enolpyruvyl-6-hydroxy-3-cyclohexene-1-carboxylate <=> (1R,6R)-6-Hydroxy-2-succinylcyclohexa-2,4-diene-1-carboxylate + Pyruvate (R08166, EC 4.2.99.20). Catalysed by 2-succinyl-6-hydroxy-2,4-cyclohexadiene-1-carboxylate synthase: menH (CHR53_21790).
Step 4: (1R,6R)-6-Hydroxy-2-succinylcyclohexa-2,4-diene-1-carboxylate <=> 2-Succinylbenzoate. 2-Succinylbenzoate + H2O <=> (1R,6R)-6-Hydroxy-2-succinylcyclohexa-2,4-diene-1-carboxylate (R04031, EC 4.2.1.113). Catalysed by o-succinylbenzoate synthase: menC (CHR53_17100), menC (CHR53_21775), menC (CHR53_25800), menC (CHR53_25955), menC (CHR53_25965).
Step 5: 2-Succinylbenzoate <=> 2-Succinylbenzoyl-CoA. ATP + 2-Succinylbenzoate + CoA <=> AMP + Diphosphate + 2-Succinylbenzoyl-CoA (R04030, EC 6.2.1.26). Catalysed by o-succinylbenzoate---CoA ligase: menE (CHR53_21780).
Step 6: 2-Succinylbenzoyl-CoA <=> 1,4-Dihydroxy-2-naphthoyl-CoA. 2-Succinylbenzoyl-CoA <=> 1,4-Dihydroxy-2-naphthoyl-CoA + H2O (R07263, EC 4.1.3.36). Catalysed by naphthoate synthase: CHR53_21785.
Step 7: 1,4-Dihydroxy-2-naphthoyl-CoA <=> 1,4-Dihydroxy-2-naphthoate. 1,4-Dihydroxy-2-naphthoyl-CoA + H2O <=> 1,4-Dihydroxy-2-naphthoate + CoA (R07262, EC 3.1.2.28). Catalysed by 1,4-dihydroxy-2-naphthoyl-CoA hydrolase: CHR53_22575.
Step 8: 1,4-Dihydroxy-2-naphthoate + all-trans-Polyprenyl diphosphate <=> Demethylmenaquinol. all-trans-Polyprenyl diphosphate + 1,4-Dihydroxy-2-naphthoate <=> Demethylmenaquinol + Diphosphate + CO2 (R10757, EC 2.5.1.74). Catalysed by 1,4-dihydroxy-2-naphthoate polyprenyltransferase: CHR53_21805.
Step 9: Demethylmenaquinol <=> Menaquinol. Demethylmenaquinol + S-Adenosyl-L-methionine <=> Menaquinol + S-Adenosyl-L-homocysteine (R09736, EC 2.1.1.163). Catalysed by demethylmenaquinone methyltransferase / 2-methoxy-6-polyprenyl-1,4-benzoquinol methylase: CHR53_18860.

## C5 isoprenoid biosynthesis, non-mevalonate pathway (module M00096, complete in this genome)
Step 1: D-Glyceraldehyde 3-phosphate + Pyruvate <=> 1-Deoxy-D-xylulose 5-phosphate. Pyruvate + D-Glyceraldehyde 3-phosphate <=> 1-Deoxy-D-xylulose 5-phosphate + CO2 (R05636, EC 2.2.1.7). Catalysed by 1-deoxy-D-xylulose-5-phosphate synthase: CHR53_19480.
Step 2: 1-Deoxy-D-xylulose 5-phosphate <=> 2-C-Methyl-D-erythritol 4-phosphate. 2-C-Methyl-D-erythritol 4-phosphate + NADP+ <=> 1-Deoxy-D-xylulose 5-phosphate + NADPH + H+ (R05688, EC 1.1.1.267). Catalysed by 1-deoxy-D-xylulose-5-phosphate reductoisomerase: CHR53_09690.
Step 3: 2-C-Methyl-D-erythritol 4-phosphate <=> 4-(Cytidine 5'-diphospho)-2-C-methyl-D-erythritol. 2-C-Methyl-D-erythritol 4-phosphate + CTP <=> 4-(Cytidine 5'-diphospho)-2-C-methyl-D-erythritol + Diphosphate (R05633, EC 2.7.7.60). Catalysed by 2-C-methyl-D-erythritol 4-phosphate cytidylyltransferase: CHR53_00560.
Step 4: 4-(Cytidine 5'-diphospho)-2-C-methyl-D-erythritol <=> 2-Phospho-4-(cytidine 5'-diphospho)-2-C-methyl-D-erythritol. 4-(Cytidine 5'-diphospho)-2-C-methyl-D-erythritol + ATP <=> 2-Phospho-4-(cytidine 5'-diphospho)-2-C-methyl-D-erythritol + ADP (R05634, EC 2.7.1.148). Catalysed by 4-diphosphocytidyl-2-C-methyl-D-erythritol kinase: CHR53_00280.
Step 5: 2-Phospho-4-(cytidine 5'-diphospho)-2-C-methyl-D-erythritol <=> 2-C-Methyl-D-erythritol 2,4-cyclodiphosphate. 2-Phospho-4-(cytidine 5'-diphospho)-2-C-methyl-D-erythritol <=> 2-C-Methyl-D-erythritol 2,4-cyclodiphosphate + CMP (R05637, EC 4.6.1.12). Catalysed by 2-C-methyl-D-erythritol 2,4-cyclodiphosphate synthase: CHR53_00565.
Step 6: 2-C-Methyl-D-erythritol 2,4-cyclodiphosphate <=> 1-Hydroxy-2-methyl-2-butenyl 4-diphosphate. 2-C-Methyl-D-erythritol 2,4-cyclodiphosphate + 2 Reduced ferredoxin <=> 1-Hydroxy-2-methyl-2-butenyl 4-diphosphate + H2O + 2 Oxidized ferredoxin (R08689, EC 1.17.7.1). Catalysed by (E)-4-hydroxy-3-methylbut-2-enyl-diphosphate synthase: CHR53_19925. Alternatively: 1-Hydroxy-2-methyl-2-butenyl 4-diphosphate + H2O + Oxidized flavodoxin <=> 2-C-Methyl-D-erythritol 2,4-cyclodiphosphate + Reduced flavodoxin (R10859, EC 1.17.7.3). Catalysed by (E)-4-hydroxy-3-methylbut-2-enyl-diphosphate synthase: CHR53_19925.
Step 7: 1-Hydroxy-2-methyl-2-butenyl 4-diphosphate <=> Isopentenyl diphosphate. 1-Hydroxy-2-methyl-2-butenyl 4-diphosphate + 2 Reduced ferredoxin + 2 H+ <=> Isopentenyl diphosphate + 2 Oxidized ferredoxin + H2O (R05884, EC 1.17.7.4). Catalysed by 4-hydroxy-3-methylbut-2-en-1-yl diphosphate reductase: CHR53_19960.
Step 8: Isopentenyl diphosphate <=> Dimethylallyl diphosphate (R01123, EC 5.3.3.2). Catalysed by isopentenyl-diphosphate Delta-isomerase: CHR53_18920.

## Lysine biosynthesis, DAP aminotransferase pathway, aspartate => lysine (module M00527, complete in this genome)
Step 1: L-Aspartate <=> 4-Phospho-L-aspartate. ATP + L-Aspartate <=> ADP + 4-Phospho-L-aspartate (R00480, EC 2.7.2.4). Catalysed by aspartate kinase: CHR53_09790, CHR53_17750, CHR53_21000.
Step 2: 4-Phospho-L-aspartate <=> L-Aspartate 4-semialdehyde. L-Aspartate 4-semialdehyde + Orthophosphate + NADP+ <=> 4-Phospho-L-aspartate + NADPH + H+ (R02291, EC 1.2.1.11). Catalysed by aspartate-semialdehyde dehydrogenase: asd (CHR53_09785).
Step 3: L-Aspartate 4-semialdehyde <=> (2S,4S)-4-Hydroxy-2,3,4,5-tetrahydrodipicolinate. L-Aspartate 4-semialdehyde + Pyruvate <=> (2S,4S)-4-Hydroxy-2,3,4,5-tetrahydrodipicolinate + H2O (R10147, EC 4.3.3.7). Catalysed by 4-hydroxy-tetrahydrodipicolinate synthase: CHR53_03130, CHR53_09795, CHR53_09970, dapA (CHR53_25715).
Step 4: (2S,4S)-4-Hydroxy-2,3,4,5-tetrahydrodipicolinate <=> 2,3,4,5-Tetrahydrodipicolinate. 2,3,4,5-Tetrahydrodipicolinate + NAD+ + H2O <=> (2S,4S)-4-Hydroxy-2,3,4,5-tetrahydrodipicolinate + NADH + H+ (R04198, EC 1.17.1.8). Catalysed by 4-hydroxy-tetrahydrodipicolinate reductase: CHR53_18750. Alternatively: 2,3,4,5-Tetrahydrodipicolinate + NADP+ + H2O <=> (2S,4S)-4-Hydroxy-2,3,4,5-tetrahydrodipicolinate + NADPH + H+ (R04199, EC 1.17.1.8). Catalysed by 4-hydroxy-tetrahydrodipicolinate reductase: CHR53_18750.
Step 5: 2,3,4,5-Tetrahydrodipicolinate <=> LL-2,6-Diaminoheptanedioate. LL-2,6-Diaminoheptanedioate + 2-Oxoglutarate <=> 2,3,4,5-Tetrahydrodipicolinate + L-Glutamate + H2O (R07613, EC 2.6.1.83). Catalysed by LL-diaminopimelate aminotransferase: CHR53_02875, CHR53_17295.
Step 6: LL-2,6-Diaminoheptanedioate <=> meso-2,6-Diaminoheptanedioate (R02735, EC 5.1.1.7). Catalysed by diaminopimelate epimerase: CHR53_18090.
Step 7: meso-2,6-Diaminoheptanedioate <=> L-Lysine. meso-2,6-Diaminoheptanedioate <=> L-Lysine + CO2 (R00451, EC 4.1.1.20). Catalysed by diaminopimelate decarboxylase: lysA (CHR53_19160), CHR53_22300.

## Siroheme biosynthesis, glutamyl-tRNA => siroheme (module M00846, complete in this genome)
Step 1: L-Glutamyl-tRNA(Glu) <=> (S)-4-Amino-5-oxopentanoate. L-Glutamyl-tRNA(Glu) + NADPH + H+ <=> (S)-4-Amino-5-oxopentanoate + tRNA(Glu) + NADP+ (R04109, EC 1.2.1.70). Catalysed by glutamyl-tRNA reductase: CHR53_20890.
Step 2: (S)-4-Amino-5-oxopentanoate <=> 5-Aminolevulinate. 5-Aminolevulinate <=> (S)-4-Amino-5-oxopentanoate (R02272, EC 5.4.3.8). Catalysed by glutamate-1-semialdehyde 2,1-aminomutase: CHR53_06700, hemL (CHR53_20865).
Step 3: 5-Aminolevulinate <=> Porphobilinogen. 2 5-Aminolevulinate <=> Porphobilinogen + 2 H2O (R00036, EC 4.2.1.24). Catalysed by porphobilinogen synthase: CHR53_20870.
Step 4: Porphobilinogen <=> Hydroxymethylbilane. 4 Porphobilinogen + H2O <=> Hydroxymethylbilane + 4 Ammonia (R00084, EC 2.5.1.61). Catalysed by hydroxymethylbilane synthase: CHR53_20880.
Step 5: Hydroxymethylbilane <=> Uroporphyrinogen III. Hydroxymethylbilane <=> Uroporphyrinogen III + H2O (R03165, EC 4.2.1.75). Catalysed by uroporphyrinogen-III synthase: CHR53_20875.
Step 6: Uroporphyrinogen III <=> Precorrin 2. 2 S-Adenosyl-L-methionine + Uroporphyrinogen III <=> 2 S-Adenosyl-L-homocysteine + Precorrin 2 (R03194, EC 2.1.1.107). Catalysed by uroporphyrin-III C-methyltransferase: cobA (CHR53_11695).
Step 7: Precorrin 2 <=> Sirohydrochlorin. Precorrin 2 + NAD+ <=> Sirohydrochlorin + NADH + H+ (R03947, EC 1.3.1.76). Catalysed by precorrin-2 dehydrogenase: CHR53_11660.
Step 8: Sirohydrochlorin <=> Siroheme. Siroheme + 2 H+ <=> Fe2+ + Sirohydrochlorin (R02864, EC 4.99.1.4). Catalysed by sirohydrochlorin ferrochelatase: CHR53_11700.

## Shikimate pathway, phosphoenolpyruvate + erythrose-4P => chorismate (module M00022, complete in this genome)
Step 1: Phosphoenolpyruvate + D-Erythrose 4-phosphate <=> 2-Dehydro-3-deoxy-D-arabino-heptonate 7-phosphate. Phosphoenolpyruvate + D-Erythrose 4-phosphate + H2O <=> 2-Dehydro-3-deoxy-D-arabino-heptonate 7-phosphate + Orthophosphate (R01826, EC 2.5.1.54). Catalysed by 3-deoxy-7-phosphoheptulonate synthase / chorismate mutase: CHR53_21475.
Step 2: 2-Dehydro-3-deoxy-D-arabino-heptonate 7-phosphate <=> 3-Dehydroquinate. 2-Dehydro-3-deoxy-D-arabino-heptonate 7-phosphate <=> 3-Dehydroquinate + Orthophosphate (R03083, EC 4.2.3.4). Catalysed by 3-dehydroquinate synthase: CHR53_18835.
Step 3: 3-Dehydroquinate <=> 3-Dehydroshikimate. 3-Dehydroquinate <=> 3-Dehydroshikimate + H2O (R03084, EC 4.2.1.10). Catalysed by 3-dehydroquinate dehydratase I: CHR53_06535.
Step 4: 3-Dehydroshikimate <=> Shikimate. Shikimate + NADP+ <=> 3-Dehydroshikimate + NADPH + H+ (R02413, EC 1.1.1.25). Catalysed by shikimate dehydrogenase: aroE (CHR53_20225).
Step 5: Shikimate <=> Shikimate 3-phosphate. ATP + Shikimate <=> ADP + Shikimate 3-phosphate (R02412, EC 2.7.1.71). Catalysed by shikimate kinase: CHR53_06530.
Step 6: Shikimate 3-phosphate <=> 5-O-(1-Carboxyvinyl)-3-phosphoshikimate. Phosphoenolpyruvate + Shikimate 3-phosphate <=> Orthophosphate + 5-O-(1-Carboxyvinyl)-3-phosphoshikimate (R03460, EC 2.5.1.19). Catalysed by 3-phosphoshikimate 1-carboxyvinyltransferase: aroA (CHR53_18815).
Step 7: 5-O-(1-Carboxyvinyl)-3-phosphoshikimate <=> Chorismate. 5-O-(1-Carboxyvinyl)-3-phosphoshikimate <=> Chorismate + Orthophosphate (R01714, EC 4.2.3.5). Catalysed by chorismate synthase: CHR53_18840.

## Tryptophan biosynthesis, chorismate => tryptophan (module M00023, complete in this genome)
Step 1: Chorismate <=> Anthranilate. Chorismate + Ammonia <=> Anthranilate + Pyruvate + H2O (R00985, EC 4.1.3.27). Catalysed by anthranilate synthase component I: CHR53_18045; anthranilate synthase component II: CHR53_18040. Alternatively: Chorismate + L-Glutamine <=> Anthranilate + Pyruvate + L-Glutamate (R00986, EC 4.1.3.27). Catalysed by anthranilate synthase component I: CHR53_18045; anthranilate synthase component II: CHR53_18040.
Step 2: Anthranilate <=> N-(5-Phospho-D-ribosyl)anthranilate. N-(5-Phospho-D-ribosyl)anthranilate + Diphosphate <=> Anthranilate + 5-Phospho-alpha-D-ribose 1-diphosphate (R01073, EC 2.4.2.18). Catalysed by anthranilate phosphoribosyltransferase: trpD (CHR53_18035).
Step 3: N-(5-Phospho-D-ribosyl)anthranilate <=> 1-(2-Carboxyphenylamino)-1-deoxy-D-ribulose 5-phosphate (R03509, EC 5.3.1.24). Catalysed by phosphoribosylanthranilate isomerase: CHR53_18025.
Step 4: 1-(2-Carboxyphenylamino)-1-deoxy-D-ribulose 5-phosphate <=> Indoleglycerol phosphate. 1-(2-Carboxyphenylamino)-1-deoxy-D-ribulose 5-phosphate <=> Indoleglycerol phosphate + CO2 + H2O (R03508, EC 4.1.1.48). Catalysed by indole-3-glycerol phosphate synthase: CHR53_18030.
Step 5: Indoleglycerol phosphate <=> L-Tryptophan. L-Serine + Indoleglycerol phosphate <=> L-Tryptophan + D-Glyceraldehyde 3-phosphate + H2O (R02722, EC 4.2.1.20). Catalysed by tryptophan synthase alpha chain: CHR53_18015; tryptophan synthase beta chain: trpB (CHR53_18020).

## Glyoxylate cycle (module M00012, complete in this genome)
Step 1: Acetyl-CoA + Oxaloacetate <=> Citrate. Citrate + CoA <=> Acetyl-CoA + H2O + Oxaloacetate (R00351, EC 2.3.3.1, 2.3.3.5). Catalysed by citrate synthase: CHR53_21235.
Step 2: Citrate <=> cis-Aconitate. Citrate <=> cis-Aconitate + H2O (R01325, EC 4.2.1.3). Catalysed by aconitate hydratase: acnA (CHR53_12790).
Step 3: cis-Aconitate <=> Isocitrate. Isocitrate <=> cis-Aconitate + H2O (R01900, EC 4.2.1.3). Catalysed by aconitate hydratase: acnA.
Step 4: Isocitrate <=> Glyoxylate. Isocitrate <=> Succinate + Glyoxylate (R00479, EC 4.1.3.1). Catalysed by isocitrate/methylisocitrate lyase: CHR53_02540.
Step 5: Acetyl-CoA + Glyoxylate <=> (S)-Malate. (S)-Malate + CoA <=> Acetyl-CoA + H2O + Glyoxylate (R00472, EC 2.3.3.9). Catalysed by malate synthase: CHR53_02535.
Step 6: (S)-Malate <=> Oxaloacetate. (S)-Malate + NAD+ <=> Oxaloacetate + NADH + H+ (R00342, EC 1.1.1.37). Catalysed by malate dehydrogenase: mdh (CHR53_16725), mdh (CHR53_16845), mdh (CHR53_21225).

## Threonine biosynthesis, aspartate => homoserine => threonine (module M00018, complete in this genome)
Step 1: L-Aspartate <=> 4-Phospho-L-aspartate. Reaction R00480 (CHR53_09790, CHR53_17750, CHR53_21000), as in step 1 of module M00527.
Step 2: 4-Phospho-L-aspartate <=> L-Aspartate 4-semialdehyde. Reaction R02291 (asd), as in step 2 of module M00527.
Step 3: L-Aspartate 4-semialdehyde <=> L-Homoserine. L-Homoserine + NAD+ <=> L-Aspartate 4-semialdehyde + NADH + H+ (R01773, EC 1.1.1.3). Catalysed by homoserine dehydrogenase: CHR53_06610, CHR53_22105. Alternatively: L-Homoserine + NADP+ <=> L-Aspartate 4-semialdehyde + NADPH + H+ (R01775, EC 1.1.1.3). Catalysed by homoserine dehydrogenase: CHR53_06610, CHR53_22105.
Step 4: L-Homoserine <=> O-Phospho-L-homoserine. ATP + L-Homoserine <=> ADP + O-Phospho-L-homoserine (R01771, EC 2.7.1.39). Catalysed by homoserine kinase: CHR53_22095.
Step 5: O-Phospho-L-homoserine <=> L-Threonine. O-Phospho-L-homoserine + H2O <=> L-Threonine + Orthophosphate (R01466, EC 4.2.3.1). Catalysed by threonine synthase: CHR53_13770, CHR53_22100.

## Pantothenate biosynthesis, valine/L-aspartate => pantothenate (module M00119, complete in this genome)
Step 1: L-Valine <=> 3-Methyl-2-oxobutanoic acid. Reaction R01214 (CHR53_04060, CHR53_06310), as in step 5 of module M00019.
Step 2: 3-Methyl-2-oxobutanoic acid <=> 2-Dehydropantoate. 5,10-Methylenetetrahydrofolate + 3-Methyl-2-oxobutanoic acid + H2O <=> Tetrahydrofolate + 2-Dehydropantoate (R01226, EC 2.1.2.11). Catalysed by 3-methyl-2-oxobutanoate hydroxymethyltransferase: panB (CHR53_18720).
Step 3: 2-Dehydropantoate <=> (R)-Pantoate. (R)-Pantoate + NADP+ <=> 2-Dehydropantoate + NADPH + H+ (R02472, EC 1.1.1.169). Catalysed by 2-dehydropantoate 2-reductase: CHR53_05870, CHR53_09175.
Step 4: New starting compound: L-Aspartate <=> beta-Alanine. L-Aspartate <=> beta-Alanine + CO2 (R00489, EC 4.1.1.11). Catalysed by aspartate 1-decarboxylase: panD (CHR53_18710).
Step 5: (R)-Pantoate + beta-Alanine <=> Pantothenate. ATP + (R)-Pantoate + beta-Alanine <=> AMP + Diphosphate + Pantothenate (R02473, EC 6.3.2.1). Catalysed by pantoate--beta-alanine ligase: CHR53_18715.

## Leucine biosynthesis, 2-oxoisovalerate => 2-oxoisocaproate (module M00432, complete in this genome)
Step 1: 3-Methyl-2-oxobutanoic acid + Acetyl-CoA <=> alpha-Isopropylmalate. alpha-Isopropylmalate + CoA <=> Acetyl-CoA + 3-Methyl-2-oxobutanoic acid + H2O (R01213, EC 2.3.3.13). Catalysed by 2-isopropylmalate synthase: CHR53_05745.
Step 2: alpha-Isopropylmalate <=> (2R,3S)-3-Isopropylmalate. alpha-Isopropylmalate <=> 2-Isopropylmaleate + H2O (R03968, EC 4.2.1.33). Catalysed by 3-isopropylmalate/(R)-2-methylmalate dehydratase large subunit: leuC (CHR53_05735); 3-isopropylmalate/(R)-2-methylmalate dehydratase small subunit: leuD (CHR53_05730). Then: (2R,3S)-3-Isopropylmalate <=> 2-Isopropylmaleate + H2O (R04001, EC 4.2.1.33). Catalysed by 3-isopropylmalate/(R)-2-methylmalate dehydratase large subunit: leuC; 3-isopropylmalate/(R)-2-methylmalate dehydratase small subunit: leuD.
Step 3: (2R,3S)-3-Isopropylmalate => 4-Methyl-2-oxopentanoate. (2R,3S)-3-Isopropylmalate + NAD+ <=> (2S)-2-Isopropyl-3-oxosuccinate + NADH + H+ (R04426, EC 1.1.1.85). Catalysed by 3-isopropylmalate dehydrogenase: leuB (CHR53_05740). Then: 4-Methyl-2-oxopentanoate + CO2 <=> (2S)-2-Isopropyl-3-oxosuccinate (R01652). Non-enzymatic.

## C10-C20 isoprenoid biosynthesis, bacteria (module M00364, complete in this genome)
Step 1: Dimethylallyl diphosphate + Isopentenyl diphosphate <=> Geranyl diphosphate. Dimethylallyl diphosphate + Isopentenyl diphosphate <=> Diphosphate + Geranyl diphosphate (R01658, EC 2.5.1.1). Catalysed by geranylgeranyl diphosphate synthase, type II: CHR53_19485.
Step 2: Geranyl diphosphate + Isopentenyl diphosphate <=> trans,trans-Farnesyl diphosphate. Geranyl diphosphate + Isopentenyl diphosphate <=> Diphosphate + trans,trans-Farnesyl diphosphate (R02003, EC 2.5.1.10). Catalysed by geranylgeranyl diphosphate synthase, type II: CHR53_19485.
Step 3: trans,trans-Farnesyl diphosphate + Isopentenyl diphosphate <=> Geranylgeranyl diphosphate. trans,trans-Farnesyl diphosphate + Isopentenyl diphosphate <=> Diphosphate + Geranylgeranyl diphosphate (R02061, EC 2.5.1.29). Catalysed by geranylgeranyl diphosphate synthase, type II: CHR53_19485.

## Cysteine biosynthesis, serine => cysteine (module M00021, complete in this genome)
Step 1: L-Serine <=> O-Acetyl-L-serine. L-Serine + Acetyl-CoA <=> O-Acetyl-L-serine + CoA (R00586, EC 2.3.1.30). Catalysed by serine O-acetyltransferase: cysE (CHR53_00575).
Step 2: O-Acetyl-L-serine + Hydrogen sulfide <=> L-Cysteine. O-Acetyl-L-serine + Hydrogen sulfide <=> L-Cysteine + Acetate (R00897, EC 2.5.1.47). Catalysed by cysteine synthase: cysK (CHR53_00410), cysK (CHR53_13160).

## Heme biosynthesis, plants and bacteria, glutamate => heme (module M00121, partly present)
Step 1: L-Glutamate <=> L-Glutamyl-tRNA(Glu). Reaction R05578. No gene is listed for this step.
Step 2: L-Glutamyl-tRNA(Glu) <=> (S)-4-Amino-5-oxopentanoate. Reaction R04109 (CHR53_20890), as in step 1 of module M00846.
Step 3: (S)-4-Amino-5-oxopentanoate <=> 5-Aminolevulinate. Reaction R02272 (CHR53_06700, hemL), as in step 2 of module M00846.
Step 4: 5-Aminolevulinate <=> Porphobilinogen. Reaction R00036 (CHR53_20870), as in step 3 of module M00846.
Step 5: Porphobilinogen <=> Hydroxymethylbilane. Reaction R00084 (CHR53_20880), as in step 4 of module M00846.
Step 6: Hydroxymethylbilane <=> Uroporphyrinogen III. Reaction R03165 (CHR53_20875), as in step 5 of module M00846.
